One subsystem of 2702.104 (emmamglass/Gardnerella_Pangenome), a genome-scale metabolic model of Gardnerella vaginalis: 5 reactions and 5 genes.
The model file names no subsystems; reactions are grouped by the subsystem or pathway that their identifiers have in BiGG, VMH, KEGG or MetaCyc, so a group may be only a fragment of its pathway.
Identifiers like gvg:HMPREF0421_21285 are KEGG genes, often of other species, which seem to stand in for this genome's matching genes.

1. 3,4-Dihydroxyphenylglycolaldehyde Reductase, EC 1.1.1.1
   3,4-Dihydroxymandelaldehyde + NADH + H+ <=> 3,4-Dihydroxyphenylethyleneglycol + NAD  (cytosol)
   Genes: gvg:HMPREF0421_21285 or gvg:HMPREF0421_20841

2. 5-Oxopent-3-ene-1,2,5-tricarboxylate carboxy-lyase, EC 4.1.1.68
   5-Carboxy-2-oxohept-3-enedioate + H+ => 2-Hydroxyhepta-2,4-dienedioate + CO2  (cytosol)
   Genes: aad:TC41_0457

3. rxn02885, EC 5.3.2.M1, 5.3.3.-
   2-Oxohept-3-enedioate <=> 2-Hydroxyhepta-2,4-dienedioate  (cytosol)
   Genes: aad:TC41_0457

4. 3,4-Dihydroxy-L-Phenylalanine:Oxygen 4,5-Oxidoreductase (Recyclizing), EC 1.13.11.-, 1.13.11.29
   L-Dopa + O2 => 4-(L-Alanin-3-yl)-2-hydroxy-cis,cis-muconate 6-semialdehyde + H+  (cytosol)
   Genes: mtv:RVBD_0781

5. 3-(4-Hydroxyphenyl)pyruvate keto-enol-isomerase, EC 5.3.2.1
   p-hydroxyphenylpyruvate => 4-Hydroxy-enol-phenylpyruvate  (cytosol)
   Genes: nop:Nos7524_1812

Genes: gvg:HMPREF0421_21285, gvg:HMPREF0421_20841, aad:TC41_0457, mtv:RVBD_0781, nop:Nos7524_1812

Subsystem: Tyrosine metabolism